One subsystem of rk_E_siliculosus (natJimenez/eukaryo_methods), a genome-scale metabolic model of an organism or community that the file does not name: 4 reactions and 3 genes.
The model file names no subsystems; reactions are grouped by the subsystem or pathway that their identifiers have in BiGG, VMH, KEGG or MetaCyc, so a group may be only a fragment of its pathway.

- S-Adenosyl-L-methionine + gamma-Tocotrienol <-> S-Adenosyl-L-homocysteine + alpha-Tocotrienol in the system. S-adenosyl-L-methionine:gamma-tocotrienol 5-O-methyltransferase (EC 2.1.1.95), encoded by CBN74411.1. Included by getKEGGModelForOrganism (using HMMs)
- S-Adenosyl-L-methionine + delta-Tocotrienol <-> S-Adenosyl-L-homocysteine + beta-Tocotrienol in the system. S-adenosyl-L-methionine:delta-tocotrienol 5-O-methyltransferase (EC 2.1.1.95), encoded by CBN74411.1. Included by getKEGGModelForOrganism (using HMMs)
- S-Adenosyl-L-methionine + 6-Geranylgeranyl-2-methylbenzene-1,4-diol <-> S-Adenosyl-L-homocysteine + 6-Geranylgeranyl-2,3-dimethylbenzene-1,4-diol in the system. S-adenosyl-L-methionine:6-geranylgeranyl-2-methylbenzene-1,4-diol C3-methyltransferase (EC 2.1.1.295), encoded by CBJ31646.1. Included by getKEGGModelForOrganism (using HMMs)
- Geranylgeranyl diphosphate + Homogentisate <-> CO2 + Diphosphate + 6-Geranylgeranyl-2-methylbenzene-1,4-diol in the system. geranylgeranyl-diphosphate:homogentisate geranylgeranyltransferase (EC 2.5.1.116), encoded by CBJ48519.1. Included by getKEGGModelForOrganism (using HMMs)

Subsystem: vitamin E biosynthesis (tocotrienols)